Sulfur metabolism in Mycobacterium tuberculosis RGTB327
Subsystem of Path2Models BMID000000141566, a genome-scale metabolic model of Mycobacterium tuberculosis RGTB327. It holds 12 reactions and 10 genes.
The model assigns no subsystems; reactions are grouped by the KEGG pathway of their KEGG reaction, so a group may be only a fragment of its pathway. Arrows are two-way because the pipeline did not curate directions.

reaction | equation | compartment | EC | gene rule | PMID
ATP:adenylylsulfate 3'-phosphotransferase | H(+) + 3'-phosphoadenosine-5'-phosphosulfate + ADP ⇌ adenosine 5'-phosphosulfate + ATP | intracellular | 2.7.1.25 | MRGA327_08055 | -
ATP:sulfate adenylyltransferase | H(+) + ATP + sulfate ⇌ diphosphate(3-) + adenosine 5'-phosphosulfate | intracellular | 2.7.7.4 | MRGA327_08050 or MRGA327_08055 | -
3'-Phospho-5'-adenylyl sulfate 3'-phosphohydrolase | H2O + 3'-phosphoadenosine-5'-phosphosulfate ⇌ adenosine 5'-phosphosulfate + phosphate | intracellular | 3.1.3.7 | MRGA327_08055 | -
ADP:sulfate adenylyltransferase | H(+) + sulfate + ADP ⇌ adenosine 5'-phosphosulfate + phosphate | intracellular | 2.7.7.5 | MRGA327_08050 or MRGA327_08055 | -
Adenylylsulfate sulfohydrolase | H2O + adenosine 5'-phosphosulfate ⇌ 2 H(+) + AMP + sulfate | intracellular | 3.6.2.1 | MRGA327_08050 or MRGA327_08055 | -
O3-acetyl-L-serine:hydrogen-sulfide 2-amino-2-carboxyethyltransferase | acetate + L-cysteine zwitterion ⇌ O-acetyl-L-serine zwitterion + hydrogen sulfide | intracellular | 2.5.1.47, 2.5.1.49, 2.5.1.65, 4.2.99.8 | MRGA327_05335 or MRGA327_08375 or MRGA327_14380 or MRGA327_22690 | -
acetyl-CoA:L-serine O-acetyltransferase | CoA + O-acetyl-L-serine zwitterion ⇌ acetyl-CoA(4-) + L-serine | intracellular | 2.3.1.30 | MRGA327_14385 | -
O4-succinyl-L-homoserine:hydrogen sulfide S-(3-amino-3-carboxypropyl)transferase | O-succinyl-L-homoserinate(1-) + hydrogen sulfide ⇌ homocysteine zwitterion + succinate(2-) | intracellular | 2.5.1.-, 2.5.1.48, 4.2.99.9 | MRGA327_02470 | -
Taurine, 2-oxoglutarate:O2 oxidoreductase (sulfite-forming) | CO(2) + ammonioacetaldehyde + succinate(2-) + HSO(3)(-) ⇌ 2-oxoglutarate + taurine + dioxygen | intracellular | 1.14.11.17 | MRGA327_21020 | -
Hydrogen-sulfide:ferredoxin oxidoreductase | 8 H(+) + 3 reduced ferredoxin + HSO(3)(-) ⇌ 3 oxidized ferredoxin + 3 H2O + hydrogen sulfide | intracellular | 1.8.7.1 | MRGA327_14750 | -
hydrogen-sulfide:NADP+ oxidoreductase | 3 H2O + 3 NADP(+) + hydrogen sulfide ⇌ 3 H(+) + 3 NADPH + HSO(3)(-) | intracellular | 1.8.1.2, 1.8.2.2 | MRGA327_14750 | -
hydrogen-sulfide:acceptor oxidoreductase | 3 H2O + hydrogen sulfide + an oxidized electron acceptor ⇌ 6 H(+) + AH2 + HSO(3)(-) | intracellular | 1.8.99.1 | MRGA327_14750 | -

Genes: MRGA327_08050, MRGA327_08055, MRGA327_02470, MRGA327_05335, MRGA327_08375, MRGA327_14380, MRGA327_22690, MRGA327_14385, MRGA327_21020, MRGA327_14750